Fatty acid biosynthesis in Mycoplasma ovis str. Michigan
Subsystem of KBase model GCF_000508245.1, a genome-scale metabolic model of Mycoplasma ovis str. Michigan. It holds 5 reactions.
The model file names no subsystems; reactions are grouped by the subsystem or pathway that their identifiers have in BiGG, VMH, KEGG or MetaCyc, so a group may be only a fragment of its pathway.

1. FabH (rxn08766_c0), EC 2.3.1.180
   CoA + CO2 + Acetoacetyl-ACP -> Acetyl-CoA + Malonyl-acyl-carrierprotein-  (cytosol)

2. fatty-acyl-ACP synthase (n-C14:1ACP), mitochondrial (rxn09434_c0)
   3 H2O + 3 NADP + CO2 + ACP + Tetradecenoyl-ACP -> 3 NADPH + O2 + 2 H+ + Dodecanoyl-ACP + Malonyl-acyl-carrierprotein-  (cytosol)

3. fatty-acyl-ACP hydrolase (rxn09456_c0), EC 3.1.2.14
   ocdca + ACP -> H2O + Octadecanoyl-ACP  (cytosol)

4. Myristicoyl-CoA desaturase (n-C14:0CoA -> n-C14:1CoA) (rxn09460_c0)
   2 H2O + NADP + Tetradecenoyl-CoA -> NADPH + O2 + 2 H+ + Myristoyl-CoA  (cytosol)

5. fatty-acid--CoA ligase (tetradecenoate), peroxisomal (rxn09451_c0)
   PPi + AMP + Tetradecenoyl-CoA -> ATP + CoA + tetradecenoate  (cytosol)